Glycerophospholipid metabolism in Streptococcus sp. HSISB1
Subsystem of 1316409.3 (emmamglass/Bacterial_Pathogens_GENRE_Database), a genome-scale metabolic model of Streptococcus sp. HSISB1. It holds 11 reactions and 8 genes.
The model file names no subsystems; reactions are grouped by the subsystem or pathway that their identifiers have in BiGG, VMH, KEGG or MetaCyc, so a group may be only a fragment of its pathway.
Identifiers like slu:KE3_1040 are KEGG genes, often of other species, which seem to stand in for this genome's matching genes.

reaction | equation | compartment | EC | gene rule | PMID
rxn07267_c: cardiolipin synthase | 2 Phosphatidylglycerol <-> Glycerol + Cardiolipin | cytosol | 2.7.8.- | slu:KE3_1040 or anr:Ana3638_18280 | -
rxn06043_c: CTP:phosphatidate cytidyltransferase | CTP + 1,2-diacyl-sn-glycerol 3-phosphate <-> PPi + CDP-diacylglycerol | cytosol | 2.7.7.41 | sif:Sinf_0212 | -
rxn06045_c: CDPdiacylglycerol:sn-glycerol-3-phosphate 3-phosphatidyltransferase | CDP-diacylglycerol + Glycerol-3-phosphate <-> Phosphatidylglycerophosphate + CMP + H+ | cytosol | 2.7.8.5 | slu:KE3_2030 | -
rxn29959_c: Glycerophosphodiester phosphodiesterase (Glycerophosphoethanolamine) | Glycerophosphoethanolamine + H2O -> Aminoethanol + H+ + Glycerol-3-phosphate | cytosol | 3.1.4.2, 3.1.4.46 | slu:KE3_1731 | -
rxn37873_c: 1.1.1.8-RXN | NAD + Glycerol-3-phosphate <-> NADH + H+ + Glycerone-phosphate | cytosol | 1.1.1.8, 1.1.1.94 | sif:Sinf_1834 | -
rxn31786_c: Glycerol-3-Phosphate Dehydrogenase (Nad(P)+)-(Nadp) | NADP + Glycerol-3-phosphate <-> NADPH + H+ + Glycerone-phosphate | cytosol | 1.1.1.94 | sif:Sinf_1834 | -
rxn33398_c: Sn-Glycero-3-Phosphocholine Glycerophosphohydrolase | Glycerophosphocholine + H2O -> Choline + H+ + Glycerol-3-phosphate | cytosol | 3.1.4.2, 3.1.4.46 | slu:KE3_1731 | -
rxn07255_c: rxn07255 | L-Serine + Lecithin <-> Choline + ps_BS | cytosol | - | - | -
rxn06090_c: Phsophatidyl-L-serine carboxy-lyase | ps_BS + H+ <-> Phosphatidylethanolamine + CO2 | cytosol | 4.1.1.65 | lbj:LBJ_1632 or lbl:LBL_1850 | -
rxn40163_c: 2,3-bis-(O-phytanyl)-sn-glycerol 1-phosphate:acceptor oxidoreductase | A + (2S)-2,3-bis{[(3R,7R,11R)-3,7,11,15-tetramethylhexadecyl]oxy}propyl phosphate <-> 2,3-Bis-O-(geranylgeranyl)glycerol 1-phosphate + AH2 | cytosol | 1.3.99.34 | - | -
rxn06376_c: S-Adenosyl-L-Methionine:Phosphatidyl-N-Methylethanolamine N-Methyltransferase | S-Adenosyl-L-methionine + Phosphatidyl-N-methylethanolamine <-> S-Adenosyl-homocysteine + H+ + Phosphatidyl-N-dimethylethanolamine | cytosol | 2.1.1.71 | - | -